One subsystem of 2702.461 (emmamglass/bacterialvaginosis_interactions), a genome-scale metabolic model of Gardnerella vaginalis: 63 reactions and 55 genes.
The model file names no subsystems; reactions are grouped by the subsystem or pathway that their identifiers have in BiGG, VMH, KEGG or MetaCyc, so a group may be only a fragment of its pathway.
Gene identifiers with a prefix, such as azt:TSH58p_03810, appear to be sequence matches in KEGG and can belong to other species.

1. Sulfate Adenylyltransferase, EC 2.7.7.4
   PPi + APS => ATP + Sulfate  (cytosol)
   Genes: azt:TSH58p_03810 or abq:ABAZ39_06030 or pcay:FRD00_13355 or pmob:HG718_01310 or rpe:RPE_1761 or rpd:RPD_1153

2. Adenylylsulfate Kinase, EC 2.7.1.25
   ATP + APS <=> 3-phosphoadenylylsulfate + ADP + H+  (cytosol)
   Genes: azt:TSH58p_03810 or abq:ABAZ39_06030 or pcay:FRD00_13355 or pmob:HG718_01310 or rpe:RPE_1761 or rpd:RPD_1153

3. 2'-Deoxyinosine-5'-triphosphate pyrophosphohydrolase, EC 3.6.1.-, 3.6.1.19
   dITP + H2O => dIMP + PPi + 2 H+  (cytosol)
   Genes: cst:CLOST_0588 or gva:HMPREF0424_0340

4. GTP diphosphohydrolase (diphosphate-forming), EC 3.6.1.19, 3.6.1.8
   H2O + GTP => GMP + PPi + 2 H+  (cytosol)
   Genes: cst:CLOST_0588 or gva:HMPREF0424_0340

5. Guanylate Kinase, EC 2.7.4.8
   ATP + H+ + GMP <=> GDP + ADP  (cytosol)
   Genes: gva:HMPREF0424_0915

6. 5'-AMP nucleotidase, EC 3.1.3.5
   H2O + GMP <=> Phosphate + Guanosine  (cytosol)
   Genes: bana:BARAN1_0251

7. Guanosine ribohydrolase, EC 3.2.2.1
   Guanosine + H2O <=> Guanine + beta-D-Ribofuranose  (cytosol)
   Genes: gva:HMPREF0424_1044 or gva:HMPREF0424_0319 or gva:HMPREF0424_0577

8. Diphosphate 5-Phospho-Alpha-D-Ribosyltransferase, EC 2.4.2.22, 2.4.2.7, 2.4.2.8
   Guanine + PRPP => PPi + H+ + GMP  (cytosol)
   Genes: gva:HMPREF0424_0364 or syf:Synpcc7942_2454 or gva:HMPREF0424_0834 or gva:HMPREF0424_1133

9. Guanine Deaminase, EC 3.5.4.3
   H2O + H+ + Guanine => NH3 + XAN  (cytosol)
   Genes: rru:Rru_A0650

10. Xmp:Pyrophosphate Phosphoribosyltransferase, EC 2.4.2.22, 2.4.2.8
   PRPP + XAN => PPi + H+ + XMP  (cytosol)
   Genes: gva:HMPREF0424_0364 or gva:HMPREF0424_1133

11. IMP dehydrogenase, EC 1.1.1.205
   H2O + NAD + IMP <=> NADH + H+ + XMP  (cytosol)
   Genes: gva:HMPREF0424_0814 or gva:HMPREF0424_1082

12. Xanthosine 5'-Phosphate Phosphohydrolase, EC 3.1.3.5
   H2O + XMP => Phosphate + Xanthosine  (cytosol)
   Genes: bana:BARAN1_0251

13. RXN0-363, EC 3.2.2.1, 3.2.2.8
   Xanthosine + H2O <=> D-Ribose + XAN  (cytosol)
   Genes: gva:HMPREF0424_1044 or gva:HMPREF0424_0319 or gva:HMPREF0424_0577

14. Gmp Synthetase, EC 6.3.4.1, 6.3.5.2
   ATP + NH3 + XMP => PPi + AMP + 3 H+ + GMP  (cytosol)
   Genes: gva:HMPREF0424_0626

15. GMP synthase, EC 6.3.5.2
   H2O + ATP + L-Glutamine + XMP => PPi + AMP + L-Glutamate + 3 H+ + GMP  (cytosol)
   Genes: gva:HMPREF0424_0626

16. Inosinase, EC 3.2.2.1, 3.2.2.2
   Inosine + H2O <=> HYXN + beta-D-Ribofuranose  (cytosol)
   Genes: gva:HMPREF0424_1044 or gva:HMPREF0424_0319 or gva:HMPREF0424_0577

17. Hypoxanthine Phosphoribosyltransferase, EC 2.4.2.8
   PRPP + HYXN => PPi + H+ + IMP  (cytosol)
   Genes: gva:HMPREF0424_1133

18. 5'-AMP nucleotidase, EC 3.1.3.5, 3.1.3.99
   H2O + IMP <=> Phosphate + Inosine  (cytosol)
   Genes: bana:BARAN1_0251

19. ADENYLOSUCCINATE-SYNTHASE-RXN, EC 6.3.4.4
   GTP + L-Aspartate + IMP => Phosphate + GDP + 2 H+ + Adenylosuccinate  (cytosol)
   Genes: gva:HMPREF0424_0115

20. 6-N-(1,2-dicarboxyethyl)AMP AMP-lyase, EC 4.3.2.2
   Adenylosuccinate <=> AMP + Fumarate  (cytosol)
   Genes: gva:HMPREF0424_0707

21. 6-N-(1,2-Dicarboxyethyl)Amp Amp-Lyase, EC 4.3.2.2
   SAICAR <=> Fumarate + AICAR  (cytosol)
   Genes: gva:HMPREF0424_0707

22. 10-Formyltetrahydrofolate:5'-phosphoribosyl-5-amino-4-, EC 2.1.2.3
   10-Formyltetrahydrofolate + AICAR <=> FAICAR + Tetrahydrofolate  (cytosol)
   Genes: gva:HMPREF0424_0832

23. Phosphoribosylglycinamide Formyltransferase, EC 2.1.2.2
   10-Formyltetrahydrofolate + GAR <=> H+ + Tetrahydrofolate + N-Formyl-GAR  (cytosol)
   Genes: gva:HMPREF0424_1029

24. Phosphoribosylformylglycinamidine Synthase, EC 6.3.5.3
   H2O + ATP + L-Glutamine + N-Formyl-GAR => ADP + Phosphate + L-Glutamate + H+ + 5'-Phosphoribosylformylglycinamidine  (cytosol)
   Genes: gva:HMPREF0424_1031

25. Phosphoribosylformylglycinamidine Cyclo-Ligase, EC 6.3.3.1
   5'-Phosphoribosylformylglycinamidine + ATP <=> AIR + ADP + Phosphate + H+  (cytosol)
   Genes: gva:HMPREF0424_1033

26. 5-Amino-1-(5-Phospho-D-Ribosyl)Imidazole:Carbon-Dioxide Ligase (Adp-Forming), EC 6.3.4.18
   ATP + H2CO3 + AIR => 5-phosphoribosyl-5-carboxyaminoimidazole + ADP + Phosphate + 2 H+  (cytosol)
   Genes: gva:HMPREF0424_1039

27. IMP 1,2-hydrolase (decyclizing), EC 2.1.2.3, 3.5.4.10
   FAICAR => H2O + IMP  (cytosol)
   Genes: gva:HMPREF0424_0832

28. N-Ribosyladenine Ribohydrolase, EC 3.2.2.1, 3.2.2.7
   Adenosine + H2O <=> Adenine + beta-D-Ribofuranose  (cytosol)
   Genes: gva:HMPREF0424_1044 or gva:HMPREF0424_0319 or gva:HMPREF0424_0577

29. Amp Phosphoribohydrolase, EC 3.2.2.4
   AMP + H2O <=> alpha-D-Ribose 5-phosphate + Adenine  (cytosol)
   Genes: xpo:XPG1_2741

30. ADENPRIBOSYLTRAN-RXN, EC 2.4.2.7, 2.4.2.8
   PRPP + Adenine => PPi + AMP + H+  (cytosol)
   Genes: syf:Synpcc7942_2454 or gva:HMPREF0424_0834 or gva:HMPREF0424_1133

31. Inosine 5'-triphosphate pyrophosphohydrolase, EC 3.6.1.-, 3.6.1.19, 3.6.1.8
   ITP + H2O => IMP + PPi + 2 H+  (cytosol)
   Genes: cst:CLOST_0588 or gva:HMPREF0424_0340

32. 5-carboxyamino-1-(5-phospho-D-ribosyl)imidazole carboxymutase, EC 5.4.99.18
   5'-Phosphoribosyl-4-carboxy-5-aminoimidazole => 5-phosphoribosyl-5-carboxyaminoimidazole + H+  (cytosol)
   Genes: gva:HMPREF0424_1038

33. Adenylate Cyclase, Nucleus, EC 4.6.1.1
   ATP => cAMP + PPi + H+  (cytosol)
   Genes: lfs:HFV01_24045 or arp:NIES39_A07050 or ter:Tery_3412 or aba:Acid345_2395

34. Guanylate Cyclase, Nucleus, EC 4.6.1.1, 4.6.1.2
   GTP => cGMP + PPi + H+  (cytosol)
   Genes: lfs:HFV01_24045 or arp:NIES39_A07050 or ter:Tery_3412 or aba:Acid345_2395

35. Phosphoribosylaminoimidazole-Succinocarboxamide Synthetase, EC 6.3.2.6
   L-Aspartate + ATP + 5'-Phosphoribosyl-4-carboxy-5-aminoimidazole => SAICAR + ADP + Phosphate + 2 H+  (cytosol)
   Genes: gva:HMPREF0424_1030

36. 3.6.4.9-RXN, EC 3.6.1.15, 3.6.1.3, 3.6.1.5
   H2O + ATP => ADP + Phosphate + H+  (cytosol)
   Genes: opr:Ocepr_0567 or cki:Calkr_2296 or caqa:MICH65_0376 or cmq:B840_02390

37. Gtp Diphosphokinase, EC 2.7.6.5
   ATP + GTP <=> Guanosine 5'-triphosphate,3'-diphosphate + AMP + 2 H+  (cytosol)
   Genes: gva:HMPREF0424_0704 or gva:HMPREF0424_1091

38. Guanosine-5'-Triphosphate,3'-Diphosphate Pyrophosphatase, EC 3.6.1.11, 3.6.1.40
   H2O + Guanosine 5'-triphosphate,3'-diphosphate => Phosphate + H+ + Guanosine 3',5'-bis(diphosphate)  (cytosol)
   Genes: gva:HMPREF0424_0667

39. Guanosine-3',5'-bis(diphosphate) 3'-pyrophosphohydrolase, EC 3.1.7.2
   Guanosine 3',5'-bis(diphosphate) + H2O => PPi + GDP  (cytosol)
   Genes: gva:HMPREF0424_0704

40. 1-(5'-Phosphoribosyl)-5-Amino-4-Imidazolecarboxamide:Pyrophosphate Phosphoribosyltransferase, EC 2.4.2.7
   5-Amino-4-imidazolecarboxyamide + PRPP => AICAR + PPi + H+  (cytosol)
   Genes: syf:Synpcc7942_2454 or gva:HMPREF0424_0834

41. 2'-Deoxyguanosine 5'-diphosphate:oxidized-thioredoxin, EC 1.17.4.1
   GDP + trdrd <=> H2O + dGDP + trdox  (cytosol)
   Genes: gva:HMPREF0424_0176 or kcr:Kcr_0134 or jpo:G7058_09485 or gva:HMPREF0424_0177

42. Dgmp Phosphotransferase, EC 2.7.4.12, 2.7.4.8
   ATP + H+ + dGMP <=> dGDP + ADP  (cytosol)
   Genes: gva:HMPREF0424_0915

43. dATP:pyruvate O2-phosphotransferase, EC 2.7.1.40
   Phosphoenolpyruvate + H+ + dGDP <=> Pyruvate + dGTP  (cytosol)
   Genes: gva:HMPREF0424_0607

44. GTP:pyruvate 2-O-phosphotransferase, EC 2.7.1.40
   GDP + Phosphoenolpyruvate + H+ <=> Pyruvate + GTP  (cytosol)
   Genes: gva:HMPREF0424_0607

45. dATP:pyruvate 2-O-phosphotransferase, EC 2.7.1.40
   Phosphoenolpyruvate + H+ + dADP <=> dATP + Pyruvate  (cytosol)
   Genes: gva:HMPREF0424_0607

46. 2'-Deoxyguanosine 5'-triphosphate diphosphohydrolase, EC 3.6.1.-, 3.6.1.19
   dGTP + H2O => dGMP + PPi + 2 H+  (cytosol)
   Genes: cst:CLOST_0588 or gva:HMPREF0424_0340

47. 2'-Deoxyguanosine 5'-monophosphate phosphohydrolase, EC 3.1.3.5
   H2O + dGMP => Deoxyguanosine + Phosphate  (cytosol)
   Genes: bana:BARAN1_0251

48. dGTP triphosphohydrolase, EC 3.1.5.1
   H2O + dGTP <=> Triphosphate + Deoxyguanosine + H+  (cytosol)
   Genes: gva:HMPREF0424_1051

49. 2'-Deoxyadenosine 5'-diphosphate:oxidized-thioredoxin, EC 1.17.4.1
   ADP + trdrd <=> dADP + H2O + trdox  (cytosol)
   Genes: gva:HMPREF0424_0176 or kcr:Kcr_0134 or jpo:G7058_09485 or gva:HMPREF0424_0177

50. Atp:Damp Phosphotransferase, EC 2.7.4.11, 2.7.4.3
   ATP + H+ + dAMP <=> ADP + dADP  (cytosol)
   Genes: gva:HMPREF0424_0272

51. 5'-Nucleotidase, EC 3.1.3.5
   H2O + AMP => Phosphate + Adenosine  (cytosol)
   Genes: bana:BARAN1_0251

52. 2'-Deoxyadenosine 5'-monophosphate phosphohydrolase, EC 3.1.3.5
   dAMP + H2O => Deoxyadenosine + Phosphate  (cytosol)
   Genes: bana:BARAN1_0251

53. Adenylokinase, EC 2.7.4.3
   ATP + AMP + H+ <=> 2 ADP  (cytosol)
   Genes: gva:HMPREF0424_0272

54. P1,P4-Bis(5'-nucleosyl)-tetraphosphate nucleotidohydrolase, EC 3.6.1.17
   XppppX + H2O => H+ + XMP + XTP  (cytosol)
   Genes: pas:Pars_2202

55. XTP pyrophosphohydrolase, EC 3.6.1.-, 3.6.1.19, 3.6.1.66
   XTP + H2O => XMP + PPi + 2 H+  (cytosol)
   Genes: cst:CLOST_0588 or gva:HMPREF0424_0340

56. Bis(5'-Nucleosyl)-Tetraphosphatase (Asymmetrical), EC 3.6.1.17
   GppppG + H2O => GTP + H+ + GMP  (cytosol)
   Genes: pas:Pars_2202

57. Glutamine Ribosylpyrophosphate 5-Phosphate Amidotransferase, EC 2.4.2.14
   H2O + L-Glutamine + PRPP => PPi + L-Glutamate + H+ + 5-Phosphoribosylamine  (cytosol)
   Genes: gva:HMPREF0424_1032

58. Phosphoribosylglycinamide Synthetase, EC 6.3.4.13
   5-Phosphoribosylamine + ATP + Glycine => GAR + ADP + Phosphate + H+  (cytosol)
   Genes: gva:HMPREF0424_1034

59. Allantoinase, EC 3.5.2.5
   (S)-(+)-allantoin + H2O => H+ + Allantoate  (cytosol)
   Genes: gva:HMPREF0424_0775

60. Allantoate deiminase, EC 3.5.3.9
   Allantoate + H2O + 2 H+ <=> Ureidoglycine + CO2 + NH3  (cytosol)
   Genes: gva:HMPREF0424_0773

61. APS:ATP adenylyltransferase, EC 2.7.7.53
   ATP + APS => Sulfate + H+ + AppppA  (cytosol)
   Genes: marm:YQ22_15820

62. P1,P4-Bis(5'-Adenosyl)-Tetraphosphate Adenylohydrolase, EC 3.6.1.17, 3.6.1.61
   AppppA + H2O <=> ATP + AMP + H+  (cytosol)
   Genes: pas:Pars_2202

63. ADP:ATP adenylyltransferase, EC 2.7.7.53
   ATP + ADP => Phosphate + H+ + AppppA  (cytosol)
   Genes: marm:YQ22_15820

Subsystem: Purine metabolism